Catenibacterium_mitsuokai (ChildrenGutMicrobialGEMs): Nitrogen metabolism
Organism: Catenibacterium mitsuokai
4 reactions.

reaction | equation | compartment | EC | gene rule | PMID
rxn05064: carbamate hydro-lyase | 2 H+ + Carbamate <=> CO2 + NH3 | cytosol | 3.5.1.110 | unknown gene | -
rxn01806: Nitrous-oxide:(acceptor) oxidoreductase (NO-forming) | H2O + NAD + Nitrous oxide => 2 H+ + NADH + 2 NO | cytosol | 1.7.1.14 | unknown gene | -
rxn00567: Ferrocytochrome-c:oxygen oxidoreductase | H2O + Cytochrome c3+ + NO => 2 H+ + Cytochrome c2+ + Nitrite | cytosol | 1.7.2.1 | unknown gene | -
rxn06874: reduced ferredoxin:dinitrogen oxidoreductase (ATP-hydrolysing) | 6 H+ + 16 ADP + 16 Phosphate + 2 NH3 + 8 Oxidizedferredoxin + H2 => 16 ATP + 16 H2O + 8 Reducedferredoxin + N2 | cytosol | 1.18.6.1 | unknown gene | -